formaldehyde assimilation II (assimilatory RuMP Cycle) in an organism or community that the file does not name
Subsystem of MAGs_co_8030 (ParkinsonLab/ChickenGIT_modeling), a genome-scale metabolic model of an organism or community that the file does not name. It holds 4 reactions and 1 gene.

1. D-fructose-1,6-bisphosphate D-glyceraldehyde-3-phosphate-lyase (glycerone-phosphate-forming), EC 4.1.2.13, 4.1.2.7
   D-fructose-1,6-bisphosphate ⇌ Glycerone-phosphate + Glyceraldehyde3-phosphate  (cytosol)
   Genes: MAGs_co_8030_fna5_39400_40476

2. Sedoheptulose 1,7-bisphosphate D-glyceraldehyde-3-phosphate-lyase, EC 4.1.2.13, 4.1.2.7
   Sedoheptulose 1,7-bisphosphate ⇌ Glycerone-phosphate + D-Erythrose4-phosphate  (cytosol)
   Genes: MAGs_co_8030_fna5_39400_40476

3. D-Fructose 1-phosphate D-glyceraldehyde-3-phosphate-lyase, EC 4.1.2.13, 4.1.2.7
   D-fructose-1-phosphate ⇌ D-Glyceraldehyde + Glycerone-phosphate  (cytosol)
   Genes: MAGs_co_8030_fna5_39400_40476

4. beta-D-fructose-1,6-bisphosphate D-glyceraldehyde-3-phosphate-lyase (glycerone-phosphate-forming), EC 4.1.2.13, 4.1.2.7
   1,6-di-O-phosphonato-beta-D-fructofuranose ⇌ Glycerone-phosphate + Glyceraldehyde3-phosphate  (cytosol)
   Genes: MAGs_co_8030_fna5_39400_40476